A KEGG organism pathway
Organism: Hippocampus comes (tiger tail seahorse) (Eukaryotes > Animals > Fishes > other Teleostei)
The steps and any description are KEGG's general ones. This genome's genes are matched to them by orthology.

Reaction sequence 1
Step 1: Glycine => 5-Aminolevulinate. Succinyl-CoA + Glycine <=> 5-Aminolevulinate + CoA + CO2 (R00830, EC 2.3.1.37). Catalysed by 5-aminolevulinate synthase: alas1 (109522606), 109526572.
Step 2: 5-Aminolevulinate => Porphobilinogen. 2 5-Aminolevulinate <=> Porphobilinogen + 2 H2O (R00036, EC 4.2.1.24). Catalysed by porphobilinogen synthase: 109527082, 109527083, 109527084, 109527097.
Step 3: Porphobilinogen => Hydroxymethylbilane. 4 Porphobilinogen + H2O <=> Hydroxymethylbilane + 4 Ammonia (R00084, EC 2.5.1.61). Catalysed by hydroxymethylbilane synthase: hmbs (109510928).
Step 4: Hydroxymethylbilane => Uroporphyrinogen III. Hydroxymethylbilane <=> Uroporphyrinogen III + H2O (R03165, EC 4.2.1.75). Catalysed by uroporphyrinogen-III synthase: uros (109513366).
Step 5: Uroporphyrinogen III => Coproporphyrinogen III. Uroporphyrinogen III <=> Coproporphyrinogen III + 4 CO2 (R03197, EC 4.1.1.37). Catalysed by uroporphyrinogen decarboxylase: urod (109515498).
Step 6: Coproporphyrinogen III => Protoporphyrinogen IX. Coproporphyrinogen III + Oxygen <=> Protoporphyrinogen IX + 2 CO2 + 2 H2O (R03220, EC 1.3.3.3). Catalysed by coproporphyrinogen III oxidase: cpox (109522018).
Step 7: Protoporphyrinogen IX => Protoporphyrin. Protoporphyrinogen IX + 3 Oxygen <=> Protoporphyrin + 3 Hydrogen peroxide (R03222, EC 1.3.3.4). Catalysed by protoporphyrinogen/coproporphyrinogen III oxidase: ppox (109521880).
Step 8: Protoporphyrin => Heme. Protoporphyrin + Fe2+ <=> Heme + 2 H+ (R00310, EC 4.98.1.1). Catalysed by protoporphyrin/coproporphyrin ferrochelatase: fech (109521664).

Reaction sequence 2
Step 1: L-Tryptophan => L-Formylkynurenine. L-Tryptophan + Oxygen <=> L-Formylkynurenine (R00678, EC 1.13.11.11, 1.13.11.52). Catalysed by tryptophan 2,3-dioxygenase: tdo2a (109524479); indoleamine 2,3-dioxygenase: ido1 (109525131).
Step 2: L-Formylkynurenine => L-Kynurenine. L-Formylkynurenine + H2O <=> Formate + L-Kynurenine (R01959, EC 3.5.1.9). Catalysed by arylformamidase: afmid (109527424).
Step 3: L-Kynurenine => 3-Hydroxy-L-kynurenine. L-Kynurenine + Oxygen + NADPH + H+ <=> 3-Hydroxy-L-kynurenine + NADP+ + H2O (R01960, EC 1.14.13.9). Catalysed by kynurenine 3-monooxygenase: kmo (109523018).
Step 4: 3-Hydroxy-L-kynurenine => 3-Hydroxyanthranilate. 3-Hydroxy-L-kynurenine + H2O <=> 3-Hydroxyanthranilate + L-Alanine (R02668, EC 3.7.1.3). Catalysed by kynureninase: kynu (109520198).
Step 5: 3-Hydroxyanthranilate => 2-Amino-3-carboxymuconate semialdehyde. 3-Hydroxyanthranilate + Oxygen <=> 2-Amino-3-carboxymuconate semialdehyde (R02665, EC 1.13.11.6). Catalysed by 3-hydroxyanthranilate 3,4-dioxygenase: haao (109523036).
Step 6: 2-Amino-3-carboxymuconate semialdehyde => Quinolinate. Quinolinate + H2O <=> 2-Amino-3-carboxymuconate semialdehyde (R04293). Non-enzymatic.
Step 7: Quinolinate => Nicotinate D-ribonucleotide. Nicotinate D-ribonucleotide + Diphosphate + CO2 <=> Quinolinate + 5-Phospho-alpha-D-ribose 1-diphosphate (R03348, EC 2.4.2.19). Catalysed by nicotinate-nucleotide pyrophosphorylase (carboxylating): qprt (109521845).
Step 8: Nicotinate D-ribonucleotide => Deamino-NAD+. ATP + Nicotinate D-ribonucleotide <=> Diphosphate + Deamino-NAD+ (R03005, EC 2.7.7.1, 2.7.7.18). Catalysed by nicotinamide mononucleotide adenylyltransferase: 109509565, nmnat2 (109518841), nmnat1 (109526619), nmnat3 (109527146).
Step 9: Deamino-NAD+ => NAD+. ATP + Deamino-NAD+ + L-Glutamine + H2O <=> AMP + Diphosphate + NAD+ + L-Glutamate (R00257, EC 6.3.5.1). Catalysed by NAD+ synthase (glutamine-hydrolysing): nadsyn1 (109521792).

Reaction sequence 3 (genes listed for only part of it)
Step 1: 4-Hydroxybenzoate + all-trans-Polyprenyl diphosphate => 4-Hydroxy-3-polyprenylbenzoate. all-trans-Polyprenyl diphosphate + 4-Hydroxybenzoate <=> 4-Hydroxy-3-polyprenylbenzoate + Diphosphate (R05000, EC 2.5.1.39). Catalysed by 4-hydroxybenzoate polyprenyltransferase: coq2 (109519567).
Step 2: 4-Hydroxy-3-polyprenylbenzoate => 3,4-Dihydroxy-5-polyprenylbenzoate. 4-Hydroxy-3-polyprenylbenzoate + 2 Reduced [2Fe-2S] ferredoxin + Oxygen + 2 H+ <=> 3,4-Dihydroxy-5-polyprenylbenzoate + 2 Oxidized [2Fe-2S] ferredoxin + H2O (R08770, EC 1.14.15.45). Catalysed by 4-hydroxy-3-polyprenylbenzoate 5-hydroxylase / 2-methoxy-6-polyprenylphenol 4-hydroxylase: coq6 (109513213).
Step 3: 3,4-Dihydroxy-5-polyprenylbenzoate => 3-Methoxy-4-hydroxy-5-polyprenylbenzoate. 3,4-Dihydroxy-5-polyprenylbenzoate + S-Adenosyl-L-methionine <=> 3-Methoxy-4-hydroxy-5-polyprenylbenzoate + S-Adenosyl-L-homocysteine (R08771, EC 2.1.1.114). Catalysed by polyprenyldihydroxybenzoate methyltransferase / 3-demethylubiquinol 3-O-methyltransferase: coq3 (109507095).
Step 4: 3-Methoxy-4-hydroxy-5-polyprenylbenzoate => 2-Polyprenyl-6-methoxyphenol. 3-Methoxy-4-hydroxy-5-polyprenylbenzoate <=> 2-Polyprenyl-6-methoxyphenol + CO2 (R08772, EC 4.1.1.130). Catalysed by 4-hydroxy-3-methoxy-5-polyprenylbenzoate decarboxylase: coq4 (109520408).
Step 5: 2-Polyprenyl-6-methoxyphenol => 2-Methoxy-6-all-trans-polyprenyl-1,4-benzoquinol. 2-Polyprenyl-6-methoxyphenol + 2 Reduced [2Fe-2S] ferredoxin + Oxygen + 2 H+ <=> 2-Methoxy-6-all-trans-polyprenyl-1,4-benzoquinol + 2 Oxidized [2Fe-2S] ferredoxin + H2O (R13426, EC 1.14.15.46). Catalysed by 4-hydroxy-3-polyprenylbenzoate 5-hydroxylase / 2-methoxy-6-polyprenylphenol 4-hydroxylase: coq6.
Step 6: 2-Methoxy-6-all-trans-polyprenyl-1,4-benzoquinol => 5-Methoxy-2-methyl-3-(all-trans-polyprenyl)benzene-1,4-diol. S-Adenosyl-L-methionine + 2-Methoxy-6-all-trans-polyprenyl-1,4-benzoquinol <=> S-Adenosyl-L-homocysteine + 5-Methoxy-2-methyl-3-(all-trans-polyprenyl)benzene-1,4-diol (R09737, EC 2.1.1.201). Catalysed by 2-methoxy-6-polyprenyl-1,4-benzoquinol methylase: coq5 (109513474).
Step 7: 5-Methoxy-2-methyl-3-(all-trans-polyprenyl)benzene-1,4-diol => 2-Polyprenyl-3-methyl-6-methoxy-1,4-benzoquinone. Reaction R13456. No gene is listed for this step.
Step 8: 2-Polyprenyl-3-methyl-6-methoxy-1,4-benzoquinone => 2-Polyprenyl-3-methyl-5-hydroxy-6-methoxy-1,4-benzoquinone. 2-Polyprenyl-3-methyl-6-methoxy-1,4-benzoquinone + NADH + Oxygen <=> 2-Polyprenyl-3-methyl-5-hydroxy-6-methoxy-1,4-benzoquinone + NAD+ + H2O (R13408, EC 1.14.13.253). Catalysed by 3-demethoxyubiquinone 3-hydroxylase (NADH): coq7 (109527229).
Step 9: 2-Polyprenyl-3-methyl-5-hydroxy-6-methoxy-1,4-benzoquinone => Ubiquinone. 2-Polyprenyl-3-methyl-5-hydroxy-6-methoxy-1,4-benzoquinone + S-Adenosyl-L-methionine <=> Ubiquinone + S-Adenosyl-L-homocysteine (R08781, EC 2.1.1.64). Catalysed by polyprenyldihydroxybenzoate methyltransferase / 3-demethylubiquinol 3-O-methyltransferase: coq3.

Reaction sequence 4
Step 1: UMP <=> UDP. ATP + UMP <=> ADP + UDP (R00158, EC 2.7.4.14). Catalysed by UMP-CMP kinase: cmpk1 (109520530); UMP-CMP kinase 2, mitochondrial: cmpk2 (109526145).
Step 2: UDP <=> UTP. ATP + UDP <=> ADP + UTP (R00156, EC 2.7.4.6). Catalysed by nucleoside-diphosphate kinase: 109513760, nme3 (109514889), 109524800, nme4 (109527014), nme6 (109531738), nme7 (109532348); adenylate/nucleoside-diphosphate kinase: ak9 (109518138).
Step 3: UTP => CTP. ATP + UTP + Ammonia <=> ADP + Orthophosphate + CTP (R00571, EC 6.3.4.2). Catalysed by CTP synthase: ctps1b (109522768). Alternatively: ATP + UTP + L-Glutamine + H2O <=> ADP + Orthophosphate + CTP + L-Glutamate (R00573, EC 6.3.4.2). Catalysed by CTP synthase: ctps1b.
Step 4: CTP <=> CDP. ATP + CDP <=> ADP + CTP (R00570, EC 2.7.4.6). Catalysed by nucleoside-diphosphate kinase: 109513760, nme3, 109524800, nme4, nme6, nme7; adenylate/nucleoside-diphosphate kinase: ak9.

Reaction sequence 5
Step 1: Pantothenate => D-4'-Phosphopantothenate. ATP + Pantothenate <=> ADP + D-4'-Phosphopantothenate (R03018, EC 2.7.1.33). Catalysed by type II pantothenate kinase: pank1a (109526682), pank2 (109528186).
Step 2: D-4'-Phosphopantothenate => (R)-4'-Phosphopantothenoyl-L-cysteine. ATP + D-4'-Phosphopantothenate + L-Cysteine <=> AMP + Diphosphate + (R)-4'-Phosphopantothenoyl-L-cysteine (R04230, EC 6.3.2.51). Catalysed by phosphopantothenate---cysteine ligase (ATP): ppcs (109529187).
Step 3: (R)-4'-Phosphopantothenoyl-L-cysteine => Pantetheine 4'-phosphate. (R)-4'-Phosphopantothenoyl-L-cysteine <=> Pantetheine 4'-phosphate + CO2 (R03269, EC 4.1.1.36). Catalysed by phosphopantothenoylcysteine decarboxylase: ppcdc (109519409).
Step 4: Pantetheine 4'-phosphate => Dephospho-CoA. ATP + Pantetheine 4'-phosphate <=> Diphosphate + Dephospho-CoA (R03035, EC 2.7.7.3). Catalysed by phosphopantetheine adenylyltransferase / dephospho-CoA kinase: coasy (109513396).
Step 5: Dephospho-CoA => CoA. ATP + Dephospho-CoA <=> ADP + CoA (R00130, EC 2.7.1.24). Catalysed by dephospho-CoA kinase: dcakd (109513414); phosphopantetheine adenylyltransferase / dephospho-CoA kinase: coasy.

Reaction sequence 6
Step 1: GTP => (8S)-3',8-Cyclo-7,8-dihydroguanosine 5'-triphosphate. GTP + S-Adenosyl-L-methionine + Reduced acceptor <=> (8S)-3',8-Cyclo-7,8-dihydroguanosine 5'-triphosphate + 5'-Deoxyadenosine + L-Methionine + Acceptor (R09394, EC 4.1.99.22). Catalysed by GTP 3',8-cyclase / cyclic pyranopterin monophosphate synthase: mocs1 (109524271).
Step 2: (8S)-3',8-Cyclo-7,8-dihydroguanosine 5'-triphosphate => Precursor Z. (8S)-3',8-Cyclo-7,8-dihydroguanosine 5'-triphosphate + H2O <=> Precursor Z + Diphosphate (R11372, EC 4.6.1.17). Catalysed by GTP 3',8-cyclase / cyclic pyranopterin monophosphate synthase: mocs1.
Step 3: Precursor Z => Molybdopterin. Precursor Z + 2 Thiocarboxy-[sulfur-carrier protein] <=> Molybdopterin + 2 Sulfur-carrier protein (R09395, EC 2.8.1.12). Catalysed by molybdopterin synthase catalytic subunit: mocs2 (109527904).
Step 4: Molybdopterin => Adenylated molybdopterin. ATP + Molybdopterin <=> Diphosphate + Adenylated molybdopterin (R09726, EC 2.7.7.75). Catalysed by gephyrin: gphnb (109514674), gphna (109519670).
Step 5: Adenylated molybdopterin => Molybdoenzyme molybdenum cofactor. Adenylated molybdopterin + Molybdate <=> Molybdoenzyme molybdenum cofactor + AMP + H2O (R09735, EC 2.10.1.1). Catalysed by gephyrin: gphnb, gphna.

Reaction sequence 7 (genes listed for only part of it)
Step 1: IMP => N6-(1,2-Dicarboxyethyl)-AMP. Reaction R01135. No gene is listed for this step.
Step 2: N6-(1,2-Dicarboxyethyl)-AMP => AMP. N6-(1,2-Dicarboxyethyl)-AMP <=> Fumarate + AMP (R01083, EC 4.3.2.2). Catalysed by adenylosuccinate lyase: adsl (109520275).
Step 3: AMP => ADP. ATP + AMP <=> 2 ADP (R00127, EC 2.7.4.3). Catalysed by adenylate kinase: ak5 (109507338), ak7a (109516293), ak2 (109516352), ak4 (109519064), ak8 (109525296), ak7b (109527119), ak1 (109528258); adenylate kinase: ak6 (109510531); adenylate/nucleoside-diphosphate kinase: ak9. Alternatively: Nucleoside triphosphate + AMP <=> NDP + ADP (R00333, EC 2.7.4.10). Catalysed by nucleoside-triphosphate--adenylate kinase: ak3 (109509873).
Step 4: ADP => ATP. ATP + NDP <=> ADP + Nucleoside triphosphate (R00331, EC 2.7.4.6). Catalysed by nucleoside-diphosphate kinase: 109513760, nme3, 109524800, nme4, nme6, nme7; adenylate/nucleoside-diphosphate kinase: ak9.

Reaction sequence 8
Step 1: Tetrahydrofolate => 5,10-Methylenetetrahydrofolate. 5,10-Methylenetetrahydrofolate + Glycine + H2O <=> Tetrahydrofolate + L-Serine (R00945, EC 2.1.2.1). Catalysed by glycine hydroxymethyltransferase: shmt2 (109510633), shmt1 (109527026), 109527029.
Step 2: 5,10-Methylenetetrahydrofolate <=> 5,10-Methenyltetrahydrofolate. 5,10-Methylenetetrahydrofolate + NADP+ <=> 5,10-Methenyltetrahydrofolate + NADPH (R01220, EC 1.5.1.5). Catalysed by methylenetetrahydrofolate dehydrogenase (NADP+) / methenyltetrahydrofolate cyclohydrolase / formyltetrahydrofolate synthetase: mthfd1b (109526130).
Step 3: 5,10-Methenyltetrahydrofolate <=> 10-Formyltetrahydrofolate. 5,10-Methenyltetrahydrofolate + H2O <=> 10-Formyltetrahydrofolate + H+ (R01655, EC 3.5.4.9). Catalysed by methylenetetrahydrofolate dehydrogenase (NADP+) / methenyltetrahydrofolate cyclohydrolase / formyltetrahydrofolate synthetase: mthfd1b.
Step 4: 10-Formyltetrahydrofolate => Tetrahydrofolate. Tetrahydrofolate + Formate + ATP <=> ADP + Orthophosphate + 10-Formyltetrahydrofolate (R00943, EC 6.3.4.3). Catalysed by methylenetetrahydrofolate dehydrogenase (NADP+) / methenyltetrahydrofolate cyclohydrolase / formyltetrahydrofolate synthetase: mthfd1b; monofunctional C1-tetrahydrofolate synthase, mitochondrial: mthfd1l (109527607).

Reaction sequence 9
Step 1: Octanoyl-[acp] => [Glycine cleavage system H]-N6-octanoyl-L-lysine. Octanoyl-[acp] + Glycine cleavage system H <=> [Glycine cleavage system H]-N6-octanoyl-L-lysine + Acyl-carrier protein (R12428, EC 2.3.1.181). Catalysed by lipoyl(octanoyl) transferase 2: lipt2 (109514469).
Step 2: [Glycine cleavage system H]-N6-octanoyl-L-lysine => Dihydrolipoylprotein. [Glycine cleavage system H]-N6-octanoyl-L-lysine + [Fe-S] cluster scaffold protein carrying a [4Fe-4S]2+ cluster + 2 S-Adenosyl-L-methionine + 2 Reduced [2Fe-2S] ferredoxin + 8 H+ <=> Dihydrolipoylprotein + [Fe-S] cluster scaffold protein + 2 Hydrogen sulfide + 4 Fe2+ + 2 L-Methionine + 2 5'-Deoxyadenosine + 2 Oxidized [2Fe-2S] ferredoxin (R12424, EC 2.8.1.8). Catalysed by lipoyl synthase: lias (109519850).
Step 3: Dihydrolipoylprotein => Enzyme N6-(dihydrolipoyl)lysine. Dihydrolipoylprotein + Lipoyl-carrier protein E2 <=> Glycine cleavage system H + Enzyme N6-(dihydrolipoyl)lysine (R12432, EC 2.3.1.204). Catalysed by lipoyltransferase 1: lipt1 (109510430).

Reaction sequence 10
Step 1: L-Glutamate => gamma-L-Glutamyl-L-cysteine. ATP + L-Glutamate + L-Cysteine <=> ADP + Orthophosphate + gamma-L-Glutamyl-L-cysteine (R00894, EC 6.3.2.2). Catalysed by glutamate---cysteine ligase catalytic subunit: gclc (109516203); glutamate---cysteine ligase regulatory subunit: gclm (109532007).
Step 2: gamma-L-Glutamyl-L-cysteine => Glutathione. ATP + gamma-L-Glutamyl-L-cysteine + Glycine <=> ADP + Orthophosphate + Glutathione (R00497, EC 6.3.2.3). Catalysed by glutathione synthase: gss (109511726), 109511727, 109511729, 109511731.

Reaction sequence 11
Step 1: L-Glutamine => Carbamoyl phosphate. 2 ATP + L-Glutamine + HCO3- + H2O <=> 2 ADP + Orthophosphate + L-Glutamate + Carbamoyl phosphate (R00575, EC 6.3.5.5). Catalysed by carbamoyl-phosphate synthase / aspartate carbamoyltransferase / dihydroorotase: cad (109523514).
Step 2: Carbamoyl phosphate => N-Carbamoyl-L-aspartate. Carbamoyl phosphate + L-Aspartate <=> Orthophosphate + N-Carbamoyl-L-aspartate (R01397, EC 2.1.3.2). Catalysed by carbamoyl-phosphate synthase / aspartate carbamoyltransferase / dihydroorotase: cad.
Step 3: N-Carbamoyl-L-aspartate => (S)-Dihydroorotate. (S)-Dihydroorotate + H2O <=> N-Carbamoyl-L-aspartate (R01993, EC 3.5.2.3). Catalysed by carbamoyl-phosphate synthase / aspartate carbamoyltransferase / dihydroorotase: cad.
Step 4: (S)-Dihydroorotate => Orotate. (S)-Dihydroorotate + Quinone <=> Orotate + Hydroquinone (R01868, EC 1.3.5.2). Catalysed by dihydroorotate dehydrogenase: dhodh (109519732).
Step 5: Orotate + 5-Phospho-alpha-D-ribose 1-diphosphate => Orotidine 5'-phosphate. Orotidine 5'-phosphate + Diphosphate <=> Orotate + 5-Phospho-alpha-D-ribose 1-diphosphate (R01870, EC 2.4.2.10). Catalysed by uridine monophosphate synthetase: umps (109522350).
Step 6: Orotidine 5'-phosphate => UMP. Orotidine 5'-phosphate <=> UMP + CO2 (R00965, EC 4.1.1.23). Catalysed by uridine monophosphate synthetase: umps.

Reaction sequence 12 (genes listed for only part of it)
Step 1: L-Glutamyl-tRNA(Glu) => (S)-4-Amino-5-oxopentanoate. Reaction R04109. No gene is listed for this step.
Step 2: (S)-4-Amino-5-oxopentanoate => 5-Aminolevulinate. Reaction R02272. No gene is listed for this step.
Step 3: 5-Aminolevulinate => Porphobilinogen. Reaction R00036 (109527082, 109527083, 109527084, 109527097), as in step 2 of reaction sequence 1.
Step 4: Porphobilinogen => Hydroxymethylbilane. Reaction R00084 (hmbs), as in step 3 of reaction sequence 1.
Step 5: Hydroxymethylbilane => Uroporphyrinogen III. Reaction R03165 (uros), as in step 4 of reaction sequence 1.
Step 6: Uroporphyrinogen III => Coproporphyrinogen III. Reaction R03197 (urod), as in step 5 of reaction sequence 1.
Step 7: Coproporphyrinogen III => Coproporphyrin III. Coproporphyrinogen III + 3 Oxygen <=> Coproporphyrin III + 3 Hydrogen peroxide (R04178, EC 1.3.3.15). Catalysed by protoporphyrinogen/coproporphyrinogen III oxidase: ppox.
Step 8: Coproporphyrin III => Fe-coproporphyrin III. Fe-coproporphyrin III + 2 H+ <=> Coproporphyrin III + Fe2+ (R11329, EC 4.99.1.9). Catalysed by protoporphyrin/coproporphyrin ferrochelatase: fech.
Step 9: Fe-coproporphyrin III => Heme. Reaction R11522. No gene is listed for this step.

Reaction sequence 13 (genes listed for only part of it)
Step 1: D-Glucose 1-phosphate => UDP-glucose. UTP + D-Glucose 1-phosphate <=> Diphosphate + UDP-glucose (R00289, EC 2.7.7.9). Catalysed by UTP--glucose-1-phosphate uridylyltransferase: 109509825, ugp2b (109526677).
Step 2: UDP-glucose => UDP-glucuronate. UDP-glucose + H2O + 2 NAD+ <=> UDP-glucuronate + 2 NADH + 2 H+ (R00286, EC 1.1.1.22). Catalysed by UDPglucose 6-dehydrogenase: ugdh (109519849).
Step 3: UDP-glucuronate => beta-D-Glucuronoside. UDP-glucuronate + ROH <=> UDP + beta-D-Glucuronoside (R01383, EC 2.4.1.17). Catalysed by glucuronosyltransferase: 109507597, 109509579, 109512793, 109513910, 109513911, 109513940, 109517098, 109523324, 109525196.
Step 4: beta-D-Glucuronoside => D-Glucuronate. H2O + beta-D-Glucuronoside <=> D-Glucuronate + Alcohol (R01478, EC 3.2.1.31). Catalysed by beta-glucuronidase: gusb (109508755).
Step 5: D-Glucuronate => L-Gulonate. L-Gulonate + NADP+ <=> D-Glucuronate + NADPH + H+ (R01481, EC 1.1.1.2). Catalysed by alcohol dehydrogenase (NADP+): akr1a1b (109506839), akr1a1a (109514126).
Step 6: L-Gulonate => L-Gulono-1,4-lactone. Reaction R02933. No gene is listed for this step.
Step 7: L-Gulono-1,4-lactone => Ascorbate. Reaction R03184 then R00647 or R10053. No gene is listed for this step.

Reaction sequence 14 (genes listed for only part of it)
Step 1: L-Aspartate => Iminoaspartate. L-Aspartate + NAD+ <=> Iminoaspartate + NADH + H+ (R07410, EC 1.4.1.21). Catalysed by aspartate dehydrogenase: aspdh (109514857). Alternatively: L-Aspartate + NADP+ <=> Iminoaspartate + NADPH + H+ (R07407, EC 1.4.1.21). Catalysed by aspartate dehydrogenase: aspdh.
Step 2: Iminoaspartate => Quinolinate. Reaction R04292. No gene is listed for this step.
Step 3: Quinolinate => Nicotinate D-ribonucleotide. Reaction R03348 (qprt), as in step 7 of reaction sequence 2.
Step 4: Nicotinate D-ribonucleotide => Deamino-NAD+. Reaction R03005 (109509565, nmnat2, nmnat1, nmnat3), as in step 8 of reaction sequence 2.
Step 5: Deamino-NAD+ => NAD+. Reaction R00257 (nadsyn1), as in step 9 of reaction sequence 2.

Reaction sequence 15
Step 1: Octanoyl-[acp] => [Lipoyl-carrier protein E2]-N6-octanoyl-L-lysine. Octanoyl-[acp] + Lipoyl-carrier protein E2 <=> [Lipoyl-carrier protein E2]-N6-octanoyl-L-lysine + Acyl-carrier protein (R12427, EC 2.3.1.181). Catalysed by lipoyltransferase 1: lipt1.
Step 2: [Lipoyl-carrier protein E2]-N6-octanoyl-L-lysine => Enzyme N6-(dihydrolipoyl)lysine. [Lipoyl-carrier protein E2]-N6-octanoyl-L-lysine + [Fe-S] cluster scaffold protein carrying a [4Fe-4S]2+ cluster + 2 S-Adenosyl-L-methionine + 2 Reduced [2Fe-2S] ferredoxin + 8 H+ <=> Enzyme N6-(dihydrolipoyl)lysine + [Fe-S] cluster scaffold protein + 2 Hydrogen sulfide + 4 Fe2+ + 2 L-Methionine + 2 5'-Deoxyadenosine + 2 Oxidized [2Fe-2S] ferredoxin (R12423, EC 2.8.1.8). Catalysed by lipoyl synthase: lias.
Step 3: From the substrate of step 1: Octanoyl-[acp] => [Glycine cleavage system H]-N6-octanoyl-L-lysine. Reaction R12428 (lipt2), as in step 1 of reaction sequence 9.
Step 4: [Glycine cleavage system H]-N6-octanoyl-L-lysine => Dihydrolipoylprotein. Reaction R12424 (lias), as in step 2 of reaction sequence 9.

Further reactions
  L-Glutamate => L-Glutamyl-tRNA(Glu). tRNA(Glu) + L-Glutamate + ATP <=> L-Glutamyl-tRNA(Glu) + Diphosphate + AMP (R05578, EC 6.1.1.17). Catalysed by glutamyl-tRNA synthetase: ears2 (109511119); bifunctional glutamyl/prolyl-tRNA synthetase: eprs1 (109513923).
  Malonyl-[acp] methyl ester => 3-Ketoglutaryl-[acp] methyl ester. Malonyl-[acp] methyl ester + Malonyl-[acyl-carrier protein] <=> 3-Ketoglutaryl-[acp] methyl ester + CO2 + Acyl-carrier protein (R10115, EC 2.3.1.179). Catalysed by 3-oxoacyl-[acyl-carrier-protein] synthase II: oxsm (109518653).
  Glutaryl-[acp] methyl ester => 3-Ketopimeloyl-[acp] methyl ester. Glutaryl-[acp] methyl ester + Malonyl-[acyl-carrier protein] <=> 3-Ketopimeloyl-[acp] methyl ester + CO2 + Acyl-carrier protein (R10119, EC 2.3.1.179). Catalysed by 3-oxoacyl-[acyl-carrier-protein] synthase II: oxsm.
  Riboflavin => FMN. ATP + Riboflavin <=> ADP + FMN (R00549, EC 2.7.1.26). Catalysed by riboflavin kinase: rfk (109514185).
  FMN => FAD. ATP + FMN <=> Diphosphate + FAD (R00161, EC 2.7.7.2). Catalysed by FAD synthetase: flad1 (109521039).
  5-Methoxy-2-methyl-3-(all-trans-polyprenyl)benzene-1,4-diol => 3-Demethylubiquinol. 5-Methoxy-2-methyl-3-(all-trans-polyprenyl)benzene-1,4-diol + Reduced acceptor + Oxygen <=> 3-Demethylubiquinol + Acceptor + H2O (R12067, EC 1.14.99.60). Catalysed by 3-demethoxyubiquinol 3-hydroxylase: coq7.
  Cob(II)yrinate a,c diamide => Adenosyl cobyrinate a,c diamide. 2 ATP + 2 Cob(II)yrinate a,c diamide + [Reduced NADPH---hemoprotein reductase] <=> 2 Triphosphate + 2 Adenosyl cobyrinate a,c diamide + [Oxidized NADPH---hemoprotein reductase] (R12184, EC 2.5.1.17). Catalysed by cob(I)alamin adenosyltransferase: mmab (109511575).
  D-Fructose 6-phosphate => D-Mannose 6-phosphate. D-Mannose 6-phosphate <=> D-Fructose 6-phosphate (R00772, EC 5.3.1.8). Catalysed by mannose-6-phosphate isomerase: mpi (109518237).
  D-Mannose 6-phosphate <=> D-Mannose 1-phosphate (R01818, EC 5.4.2.8). Catalysed by phosphomannomutase: pmm1 (109516408), pmm2 (109521694).
  D-Mannose 1-phosphate => GDP-mannose. GTP + D-Mannose 1-phosphate <=> Diphosphate + GDP-mannose (R00885, EC 2.7.7.13). Catalysed by mannose-1-phosphate guanylyltransferase: gmppb (109510333), gmppaa (109523385).
  Dihydropteroate => Dihydrofolate. ATP + Dihydropteroate + L-Glutamate <=> ADP + Orthophosphate + Dihydrofolate (R02237, EC 6.3.2.17). Catalysed by folylpolyglutamate synthase: fpgs (109529108).
  Dihydrofolate <=> Tetrahydrofolate. Tetrahydrofolate + NAD+ <=> Dihydrofolate + NADH + H+ (R00936, EC 1.5.1.3). Catalysed by dihydrofolate reductase: dhfr (109507081), 109530461.
  Dihydrofolate <=> Tetrahydrofolate. Tetrahydrofolate + NADP+ <=> Dihydrofolate + NADPH + H+ (R00939, EC 1.5.1.3). Catalysed by dihydrofolate reductase: dhfr, 109530461.
  2-Oxo-3-hydroxy-4-phosphobutanoate <=> O-Phospho-4-hydroxy-L-threonine. O-Phospho-4-hydroxy-L-threonine + 2-Oxoglutarate <=> 2-Oxo-3-hydroxy-4-phosphobutanoate + L-Glutamate (R05085, EC 2.6.1.52). Catalysed by phosphoserine aminotransferase: psat1 (109525177).
  Pyridoxine phosphate => Pyridoxal phosphate. Pyridoxine phosphate + Oxygen <=> Hydrogen peroxide + Pyridoxal phosphate (R00278, EC 1.4.3.5). Catalysed by pyridoxamine 5'-phosphate oxidase: pnpo (109530219).
  Thiamin monophosphate => Thiamine. Thiamin monophosphate + H2O <=> Thiamine + Orthophosphate (R02135, EC 3.1.3.1). Catalysed by alkaline phosphatase: alpl (109508082), alp3 (109510780), 109518946, alpi.1 (109519127).
  Thiamine => Thiamin diphosphate. ATP + Thiamine <=> AMP + Thiamin diphosphate (R00619, EC 2.7.6.2). Catalysed by thiamine pyrophosphokinase: tpk1 (109515572).
  L-Valine <=> 3-Methyl-2-oxobutanoic acid. L-Valine + 2-Oxoglutarate <=> 3-Methyl-2-oxobutanoic acid + L-Glutamate (R01214, EC 2.6.1.42). Catalysed by branched-chain amino acid aminotransferase: bcat2 (109527747), bcat1 (109531844).
  3-Aminopropanal => beta-Alanine. 3-Aminopropanal + NAD+ + H2O <=> beta-Alanine + NADH + H+ (R00904, EC 1.2.1.3). Catalysed by aldehyde dehydrogenase (NAD+): 109510584, aldh2 (109521879), aldh16a1 (109530027), aldh3a2b (109532035).
  7,8-Dihydroneopterin 3'-triphosphate => 7,8-Dihydroneopterin. 7,8-Dihydroneopterin 3'-triphosphate + 3 H2O <=> 7,8-Dihydroneopterin + 3 Orthophosphate (R04620, EC 3.1.3.1). Catalysed by alkaline phosphatase: alpl, alp3, 109518946, alpi.1.
  Phylloquinol => Vitamin K1 epoxide. Gla protein + Vitamin K1 epoxide + H2O <=> Gla protein precursor + Phylloquinol + CO2 + Oxygen (R05144, EC 4.1.1.90). Catalysed by vitamin K-dependent gamma-carboxylase: ggcx (109513153).
  Vitamin K1 epoxide => Phylloquinone. Phylloquinone + Oxidized dithiothreitol + H2O <=> Vitamin K1 epoxide + Dithiothreitol (R03511, EC 1.17.4.4). Catalysed by vitamin-K-epoxide reductase (warfarin-sensitive): vkorc1l1 (109508799), vkorc1 (109524007).
  Phylloquinone => Phylloquinol. Phylloquinone + NADH + H+ <=> Phylloquinol + NAD+ (R03816, EC 1.6.5.2). Catalysed by NAD(P)H dehydrogenase (quinone): nqo1 (109514341).
  Heme => Heme O. Heme + H2O + trans,trans-Farnesyl diphosphate <=> Heme O + Diphosphate (R07411, EC 2.5.1.141). Catalysed by heme o synthase: cox10 (109528927).
  Heme O => Heme A. Heme O + H2O + 2 Acceptor <=> Heme A + 2 Reduced acceptor (R07412, EC 1.17.99.9). Catalysed by heme a synthase: cox15 (109512700).
  GTP => 7,8-Dihydroneopterin 3'-triphosphate. GTP + H2O <=> 7,8-Dihydroneopterin 3'-triphosphate + Formate (R00424, EC 3.5.4.16). Catalysed by GTP cyclohydrolase IA: gch1 (109514403), gch2 (109530182).
  7,8-Dihydroneopterin 3'-triphosphate => 6-Pyruvoyltetrahydropterin. 7,8-Dihydroneopterin 3'-triphosphate <=> 6-Pyruvoyltetrahydropterin + Triphosphate (R04286, EC 4.2.3.12). Catalysed by 6-pyruvoyltetrahydropterin/6-carboxytetrahydropterin synthase: pts (109512610).
  6-Pyruvoyltetrahydropterin => Tetrahydrobiopterin. Tetrahydrobiopterin + 2 NADP+ <=> 6-Pyruvoyltetrahydropterin + 2 NADPH + 2 H+ (R08208, EC 1.1.1.153). Catalysed by sepiapterin reductase: sprb (109525863), spra (109529118).
  Menaquinol => 2,3-Epoxymenaquinone. 2,3-Epoxymenaquinone + Gla protein + H2O <=> Menaquinol + Gla protein precursor + CO2 + Oxygen (R09991, EC 4.1.1.90). Catalysed by vitamin K-dependent gamma-carboxylase: ggcx.
  2,3-Epoxymenaquinone => Menaquinone. 2,3-Epoxymenaquinone + Dithiothreitol <=> Menaquinone + Oxidized dithiothreitol + H2O (R09992, EC 1.17.4.4). Catalysed by vitamin-K-epoxide reductase (warfarin-sensitive): vkorc1l1, vkorc1.
  Menaquinone => Menaquinol. Menaquinone + H+ + NADH <=> Menaquinol + NAD+ (R02964, EC 1.6.5.2). Catalysed by NAD(P)H dehydrogenase (quinone): nqo1.
  NAD+ => NADP+. ATP + NAD+ <=> ADP + NADP+ (R00104, EC 2.7.1.23). Catalysed by NAD+ kinase: nadkb (109507353), nadka (109511721), nadk2 (109529115).
  Dihydrofolate <=> Folate. Dihydrofolate + NAD+ <=> Folate + NADH + H+ (R02235, EC 1.5.1.3). Catalysed by dihydrofolate reductase: dhfr, 109530461.
  Folate => Tetrahydrofolate. Tetrahydrofolate + 2 NAD+ <=> Folate + 2 NADH + 2 H+ (R00937, EC 1.5.1.3). Catalysed by dihydrofolate reductase: dhfr, 109530461.
  Tetrahydrofolate <=> THF-L-glutamate. ATP + Tetrahydrofolate + L-Glutamate <=> ADP + Orthophosphate + THF-L-glutamate (R00942, EC 6.3.2.17). Catalysed by folylpolyglutamate synthase: fpgs.
  Folate => Tetrahydrofolate. Tetrahydrofolate + 2 NADP+ <=> Folate + 2 NADPH + 2 H+ (R00940, EC 1.5.1.3). Catalysed by dihydrofolate reductase: dhfr, 109530461.
  Dihydrofolate <=> Folate. Dihydrofolate + NADP+ <=> Folate + NADPH + H+ (R02236, EC 1.5.1.3). Catalysed by dihydrofolate reductase: dhfr, 109530461.
  Enzyme N6-(dihydrolipoyl)lysine <=> Enzyme N6-(lipoyl)lysine. Enzyme N6-(dihydrolipoyl)lysine + NAD+ <=> Enzyme N6-(lipoyl)lysine + NADH + H+ (R07618, EC 1.8.1.4). Catalysed by dihydrolipoyl dehydrogenase: dld (109507936).
  Pyridoxal <=> Pyridoxal phosphate. Pyridoxal phosphate + H2O <=> Pyridoxal + Orthophosphate (R00173, EC 3.1.3.74). Catalysed by pyridoxal phosphatase: pdxp (109526995); pyridoxal phosphate phosphatase PHOSPHO2: phospho2 (109513960).
  Pyridoxal <=> Pyridoxal phosphate. ATP + Pyridoxal <=> ADP + Pyridoxal phosphate (R00174, EC 2.7.1.35). Catalysed by pyridoxine kinase: pdxkb (109510236), 109523386.
  L-Methionine => S-Adenosyl-L-methionine. Orthophosphate + Diphosphate + S-Adenosyl-L-methionine <=> ATP + L-Methionine + H2O (R00177, EC 2.5.1.6). Catalysed by S-adenosylmethionine synthetase: mat1a (109509898), mat2ab (109510459), mat2aa (109523634), mat2b (109528886).
  Nicotinate => Nicotinate D-ribonucleotide. Nicotinate D-ribonucleotide + Diphosphate + ADP + Orthophosphate <=> Nicotinate + 5-Phospho-alpha-D-ribose 1-diphosphate + ATP + H2O + H+ (R01724, EC 6.3.4.21). Catalysed by nicotinate phosphoribosyltransferase: naprt (109524618).
  Cob(I)alamin => Cobamide coenzyme. ATP + Cob(I)alamin <=> Triphosphate + Cobamide coenzyme (R01492, EC 2.5.1.17). Catalysed by cob(I)alamin adenosyltransferase: mmab.
  Pyridoxine <=> Pyridoxine phosphate. ATP + Pyridoxine <=> ADP + Pyridoxine phosphate (R01909, EC 2.7.1.35). Catalysed by pyridoxine kinase: pdxkb, 109523386.
  Pyridoxine <=> Pyridoxine phosphate. Pyridoxine + Orthophosphate <=> Pyridoxine phosphate + H2O (R01911, EC 3.1.3.74). Catalysed by pyridoxal phosphatase: pdxp; pyridoxal phosphate phosphatase PHOSPHO2: phospho2.
  Retinol <=> Retinal. Retinol + NAD+ <=> Retinal + NADH + H+ (R02124, EC 1.1.1.105). Catalysed by all-trans-retinol dehydrogenase (NAD+): sdr16c5 (109524163).
  3-(4-Hydroxyphenyl)pyruvate => Homogentisate. 3-(4-Hydroxyphenyl)pyruvate + Oxygen <=> Homogentisate + CO2 (R02521, EC 1.13.11.27). Catalysed by 4-hydroxyphenylpyruvate dioxygenase: hpdb (109511580), hpda (109531114).
  L-Cysteine => [Enzyme]-S-sulfanylcysteine. [Enzyme]-cysteine + L-Cysteine <=> [Enzyme]-S-sulfanylcysteine + L-Alanine (R07460, EC 2.8.1.7). Catalysed by cysteine desulfurase: nfs1 (109510317).
  Retinol <=> Retinal. Retinol + NADP+ <=> Retinal + NADPH + H+ (R08379, EC 1.1.1.300). Catalysed by short-chain dehydrogenase/reductase 3: dhrs3b (109521619); retinol dehydrogenase 13: rdh13 (109526512).
  7,8-Dihydrobiopterin => Tetrahydrobiopterin. Tetrahydrobiopterin + NADP+ <=> 7,8-Dihydrobiopterin + NADPH + H+ (R11765, EC 1.5.1.3). Catalysed by dihydrofolate reductase: dhfr, 109530461.
  THF-polyglutamate <=> THF-polyglutamate. ATP + THF-polyglutamate(n) + L-Glutamate <=> ADP + Orthophosphate + THF-polyglutamate(n+1) (R04241, EC 6.3.2.17). Catalysed by folylpolyglutamate synthase: fpgs.

The pathway described above: Biosynthesis of cofactors - Hippocampus comes (tiger tail seahorse)
KEGG pathway hcq01240
Class: Pathway map

Modules complete in this genome
  Ubiquinone biosynthesis, eukaryotes, 4-hydroxybenzoate + polyprenyl-PP => ubiquinone (M00128)
  Adenine ribonucleotide biosynthesis, IMP => ADP,ATP (M00049)
  Pyrimidine ribonucleotide biosynthesis, UMP => UDP/UTP,CDP/CTP (M00052)
  C1-unit interconversion, eukaryotes (M00141)
  Glutathione biosynthesis, glutamate => glutathione (M00118)
  Coenzyme A biosynthesis, pantothenate => CoA (M00120)
  Heme biosynthesis, animals and fungi, glycine => heme (M00868)
  Tetrahydrobiopterin biosynthesis, GTP => BH4 (M00842)
  Lipoic acid biosynthesis, eukaryotes, octanoyl-ACP => dihydrolipoyl-H (M00882)
  Lipoic acid biosynthesis, animals and bacteria, octanoyl-ACP => dihydrolipoyl-H => dihydrolipoyl-E2 (M00883)
  Molybdenum cofactor biosynthesis, GTP => molybdenum cofactor (M00880)
  NAD biosynthesis, tryptophan => quinolinate => NAD (M00912)
